One subsystem of AGORA2 Salmonella enterica subsp enterica serovar Agona str 54 O 08, a genome-scale metabolic model of Salmonella enterica subsp enterica serovar Agona str 54 O 08, version 2.01: 33 reactions and 64 genes.

1. S-(2-Hydroxyacyl)glutathione hydrolase
   H2O + S-(2-Hydroxyacyl)glutathione <-> 2-Hydroxy carboxylate + Reduced glutathione  (cytosol)
   Genes: WP_000286123.1

2. Lactoylglutathione Lyase, EC 4.4.1.5
   Reduced glutathione + methylglyoxal -> (R)-S-lactoylglutathionate(1-)  (cytosol)
   Genes: SA54_RS11735 or WP_001237787.1
   Rhea 19072; KEGG R02530; MetaNetX MNXR100355

3. Hydroxyacylglutathione Hydrolase, EC 3.1.2.6
   H2O + (R)-S-lactoylglutathionate(1-) -> Reduced glutathione + H+ + D-lactate  (cytosol)
   Genes: (WP_001052773.1 or SA54_RS27450) or WP_000286123.1
   Rhea 25248; KEGG R01736; MetaNetX MNXR100353

4. D-Lactate dehydrogenase irreversible, EC 1.1.2.4, 1.1.2.5
   2 Ferricytochrome c + D-lactate -> 2 Ferrocytochrome C + 2 H+ + Pyruvate  (cytosol)
   Genes: WP_000095234.1 or SA54_RS18635 or SA54_RS21560
   MetaNetX MNXR68632

5. 2-aceto-2-hydroxybutanoate synthase, EC 2.2.1.6
   2-Oxobutanoate + H+ + Pyruvate -> (S)-2-Aceto-2-hydroxybutanoate + CO2  (cytosol)
   Genes: WP_000168438.1
   MetaNetX MNXR76182

6. acetylenedicarboxylate carboxy-lyase (pyruvate-forming)
   Acetylenedicarboxylate + H2O + H+ <-> CO2 + Pyruvate  (cytosol)
   Genes: WP_001173237.1

7. D-Lactate Dehydrogenase, EC 1.1.1.28
   D-lactate + NAD+ <-> H+ + NADH + Pyruvate  (cytosol)
   Genes: (SA54_RS21560 or WP_000095234.1 or SA54_RS18635) or (SA54_RS18635 or WP_000095234.1 or SA54_RS21560)
   Rhea 16372; KEGG R00704; MetaNetX MNXR101037

8. pyruvate formate lyase, EC 2.3.1.54
   CoA + Pyruvate -> Acetyl-CoA + Formate  (cytosol)
   Genes: (SA54_RS13965 or SA54_RS19810 or SA54_RS19680) or (SA54_RS19800 or SA54_RS19675)
   MetaNetX MNXR4175

9. acetaldehyde dehydrogenase (acetylating), EC 1.2.1.10
   Acetaldehyde + CoA + NAD+ <-> Acetyl-CoA + H+ + NADH  (cytosol)
   Genes: SA54_RS14695 or SA54_RS18130
   MetaNetX MNXR353

10. Acetyl-CoA:carbon-dioxide ligase (ADP-forming), EC 6.4.1.2
   Acetyl-CoA + Carboxybiotin-carboxyl-carrier protein -> Holocarboxylase (biotin covalent bound to Lys residue of apoC) + Malonyl-CoA  (cytosol)
   Genes: SA54_RS09380 and SA54_RS26295
   MetaNetX MNXR48676

11. Pyruvate-flavodoxin oxidoreductase (EC 1.2.7.-), EC 1.2.7.1
   Acetyl-CoA + CO2 + Reduced ferredoxin <-> CoA + Oxidized ferredoxin + H+ + Pyruvate  (cytosol)
   Genes: SA54_RS18620
   MetaNetX MNXR84837

12. pyruvate oxidase, EC 1.2.2.2
   H2O + Pyruvate + Ubiquinone-8 -> Acetate + CO2 + Ubiquinol-8  (cytosol)
   Genes: SA54_RS19450
   MetaNetX MNXR55841

13. acetate kinase, EC 2.7.2.1
   Acetate + ATP <-> Acetyl phosphate + ADP  (cytosol)
   Genes: (SA54_RS13970 or WP_000095689.1 or SA54_RS09235) or (WP_001001854.1 or WP_000120647.1 or SA54_RS13970)
   MetaNetX MNXR390

14. acylphosphatase (2), EC 3.6.1.7
   Acetyl phosphate + H2O -> Acetate + H+ + phosphate  (cytosol)
   Genes: SA54_RS20100
   MetaNetX MNXR461

15. Pyrophosphate:acetate phosphotransferase
   Acetate + Diphosphate -> Acetyl phosphate + phosphate  (cytosol)
   Genes: WP_000855343.1 or SA54_RS26530 or WP_000428749.1 or SA54_RS10590
   MetaNetX MNXR8294

16. phosphotransacetylase, EC 2.3.1.8
   Acetyl-CoA + phosphate <-> Acetyl phosphate + CoA  (cytosol)
   Genes: SA54_RS09240 or WP_000086692.1
   MetaNetX MNXR4502

17. pyruvate decarboxylase, EC 4.1.1.1
   H+ + Pyruvate -> Acetaldehyde + CO2  (cytosol)
   Genes: SA54_RS09565 or SA54_RS09565
   MetaNetX MNXR4550

18. pyruvate oxidase, EC 1.2.3.3
   H+ + O2 + phosphate + Pyruvate -> Acetyl phosphate + CO2 + Hydrogen peroxide  (cytosol)
   Genes: WP_000815324.1
   MetaNetX MNXR4372

19. D-lactate dehydrogenase, EC 1.1.2.4
   D-lactate + Ubiquinone-8 -> Pyruvate + Ubiquinol-8  (cytosol)
   Genes: WP_000095234.1 or SA54_RS18635 or SA54_RS21560
   MetaNetX MNXR69308

20. aldehyde dehydrogenase (aminoacetaldehyde, nad[c]), EC 1.2.1.3
   Aminoacetaldehyde + H2O + NAD+ <-> Glycine + 2 H+ + NADH  (cytosol)
   Genes: WP_001075642.1 or WP_000985847.1 or WP_000153505.1 or WP_001097674.1 or SA54_RS07120 or WP_000183988.1
   MetaNetX MNXR27865

21. (R)-Acetoin racemase
   (R)-Acetoin <-> (S)-Acetoin  (cytosol)
   Genes: SA54_RS23565 or SA54_RS27560 or WP_000816286.1

22. 2-Oxogluterate synthase, EC 1.2.4.2, 1.8.1.4, 2.3.1.61
   CO2 + NADH + Succinyl-CoA -> 2-Oxoglutarate + CoA + NAD+  (cytosol)
   Genes: SA54_RS17350 or SA54_RS17355 or WP_000972961.1
   MetaNetX MNXR595

23. alcohol dehydrogenase (glycerol), EC 1.1.1.1
   D-Glyceraldehyde + H+ + NADH <-> Glycerol + NAD+  (cytosol)
   Genes: WP_000864936.1 or WP_000152567.1 or SA54_RS18130 or SA54_RS26435 or SA54_RS19050
   MetaNetX MNXR68334

24. 2-Hydroxyethylenedicarboxylate hydro-lyase
   enol-Oxaloacetate <-> Acetylenedicarboxylate + H2O  (cytosol)
   Genes: WP_001173237.1

25. Lactaldehyde Dehydrogenase, EC 1.2.1.22
   H2O + (S)-lactaldehyde + NAD+ -> 2 H+ + L-lactate + NADH  (cytosol)
   Genes: SA54_RS12875 or SA54_RS23100
   Rhea 14280; KEGG R01446; MetaNetX MNXR101018

26. S lactate acetaldehyde lyase formate forming
   L-lactate -> Acetaldehyde + Formate  (cytosol)
   Genes: SA54_RS25785

27. L-Lactate dehydrogenase, irreversible
   2 Ferricytochrome c + L-lactate -> 2 Ferrocytochrome C + 2 H+ + Pyruvate  (cytosol)
   Genes: SA54_RS12800

28. L-Lactate dehydrogenase (ubiquinone), EC 1.1.2.3
   L-lactate + Ubiquinone-8 -> Pyruvate + Ubiquinol-8  (cytosol)
   Genes: SA54_RS12800
   MetaNetX MNXR55668

29. L-Lactate dehydrogenase (menaquinone), EC 1.1.2.3
   L-lactate + Menaquinone 8 -> Menaquinol 8 + Pyruvate  (cytosol)
   Genes: SA54_RS12800
   MetaNetX MNXR69304

30. Lactaldehyde reductase (glycolaldehyde)
   glycolaldehyde + H+ + NADH <-> 1,2-Ethanediol + NAD+  (cytosol)
   Genes: SA54_RS07865 or WP_000013562.1 or WP_000009261.1
   MetaNetX MNXR14888

31. Malic Enzyme (NADP), EC 1.1.1.40
   L-malate + NADP+ -> CO2 + NADPH + Pyruvate  (cytosol)
   Genes: SA54_RS14735 or WP_000344299.1
   Rhea 18256; KEGG R00216; MetaNetX MNXR101443

32. Methylglyoxal Synthase, EC 4.2.3.3
   Dihydroxyacetone phosphate -> methylglyoxal + phosphate  (cytosol)
   Genes: WP_000424187.1 or SA54_RS20065
   Rhea 17940; KEGG R01016; MetaNetX MNXR101551

33. phosphoenolpyruvate carboxylase, EC 4.1.1.31
   CO2 + H2O + Phosphoenolpyruvate -> H+ + Oxaloacetate + phosphate  (cytosol)
   Genes: SA54_RS23400 or WP_001005548.1

Subsystem: Pyruvate metabolism